One subsystem of GCA_013009555.1 (dienerlab/2026_strain_course), a genome-scale metabolic model of an organism or community that the file does not name: 28 reactions and 3 genes.

1. Adenosine 5'-monophosphate phosphohydrolase, EC 3.1.3.5
   H2O + AMP -> Phosphate + Adenosine  (cytosol)
   Genes: CP046176_1_651

2. Adenosine aminohydrolase, EC 3.5.4.4
   H+ + H2O + Adenosine -> NH3 + Inosine  (cytosol)
   Genes: CP046176_1_439

3. inosine:phosphate alpha-D-ribosyltransferase, EC 2.4.2.1
   Phosphate + Inosine <-> Ribose 1-phosphate + HYXN  (cytosol)
   Genes: CP046176_1_360 or CP046176_1_439

4. Deoxyinosine:orthophosphate ribosyltransferase, EC 2.4.2.1
   Phosphate + Deoxyinosine <-> HYXN + deoxyribose-1-phosphate  (cytosol)
   Genes: CP046176_1_360 or CP046176_1_439

5. Deoxyguanosine:orthophosphate ribosyltransferase, EC 2.4.2.1
   Phosphate + Deoxyguanosine <-> Guanine + deoxyribose-1-phosphate  (cytosol)
   Genes: CP046176_1_360 or CP046176_1_439

6. guanosine:phosphate alpha-D-ribosyltransferase, EC 2.4.2.1
   Phosphate + Guanosine <-> Ribose 1-phosphate + Guanine  (cytosol)
   Genes: CP046176_1_360 or CP046176_1_439

7. Adenosine:phosphate alpha-D-ribosyltransferase, EC 2.4.2.1
   Phosphate + Adenosine <-> Adenine + Ribose 1-phosphate  (cytosol)
   Genes: CP046176_1_360 or CP046176_1_439

8. Deoxyadenosine:orthophosphate ribosyltransferase, EC 2.4.2.1
   Phosphate + Deoxyadenosine <-> Adenine + deoxyribose-1-phosphate  (cytosol)
   Genes: CP046176_1_360 or CP046176_1_439

9. deoxyuridine:orthophosphate 2-deoxy-D-ribosyltransferase, EC 2.4.2.1
   Phosphate + Deoxyuridine <-> Uracil + deoxyribose-1-phosphate  (cytosol)
   Genes: CP046176_1_360 or CP046176_1_439

10. purine-nucleoside:phosphate ribosyltransferase, EC 2.4.2.1
   Phosphate + Nebularine <-> Ribose 1-phosphate + Purine  (cytosol)
   Genes: CP046176_1_360 or CP046176_1_439

11. Cytidine-5'-monophosphate phosphohydrolase, EC 3.1.3.5
   H2O + CMP -> Phosphate + Cytidine  (cytosol)
   Genes: CP046176_1_651

12. Uridine 5'-monophosphate phosphohydrolase, EC 3.1.3.5
   H2O + UMP -> Phosphate + Uridine  (cytosol)
   Genes: CP046176_1_651

13. Inosine 5'-monophosphate phosphohydrolase, EC 3.1.3.5
   H2O + IMP -> Phosphate + Inosine  (cytosol)
   Genes: CP046176_1_651

14. Guanosine 5'-monophosphate phosphohydrolase, EC 3.1.3.5
   H2O + GMP -> Phosphate + Guanosine  (cytosol)
   Genes: CP046176_1_651

15. Thymidylate 5'-phosphohydrolase, EC 3.1.3.5
   H2O + dTMP -> Phosphate + Thymidine  (cytosol)
   Genes: CP046176_1_651

16. 2'-Deoxycytidine 5'-monophosphate phosphohydrolase, EC 3.1.3.5
   H2O + dCMP -> Phosphate + Deoxycytidine  (cytosol)
   Genes: CP046176_1_651

17. 2'-Deoxyguanosine 5'-monophosphate phosphohydrolase, EC 3.1.3.5
   H2O + dGMP -> Phosphate + Deoxyguanosine  (cytosol)
   Genes: CP046176_1_651

18. 2'-Deoxyadenosine 5'-monophosphate phosphohydrolase, EC 3.1.3.5
   H2O + dAMP -> Phosphate + Deoxyadenosine  (cytosol)
   Genes: CP046176_1_651

19. Deoxyadenosine aminohydrolase, EC 3.5.4.4
   H+ + H2O + Deoxyadenosine -> NH3 + Deoxyinosine  (cytosol)
   Genes: CP046176_1_439

20. 2'-Deoxyuridine 5'-monophosphate phosphohydrolase, EC 3.1.3.5
   H2O + dUMP -> Phosphate + Deoxyuridine  (cytosol)
   Genes: CP046176_1_651

21. Nicotinamide ribonucleotide phosphohydrolase, EC 3.1.3.5
   H2O + Nicotinamide ribonucleotide -> Phosphate + N-Ribosylnicotinamide  (cytosol)
   Genes: CP046176_1_651

22. N-Ribosylnicotinamide:orthophosphate ribosyltransferase, EC 2.4.2.1
   Phosphate + N-Ribosylnicotinamide -> H+ + Ribose 1-phosphate + Nicotinamide  (cytosol)
   Genes: CP046176_1_360 or CP046176_1_439

23. Xanthosine 5'-phosphate phosphohydrolase, EC 3.1.3.5
   H2O + XMP -> Phosphate + Xanthosine  (cytosol)
   Genes: CP046176_1_651

24. Xanthosine:orthophosphate ribosyltransferase, EC 2.4.2.1
   Phosphate + Xanthosine -> Ribose 1-phosphate + XAN  (cytosol)
   Genes: CP046176_1_360 or CP046176_1_439

25. Nicotinate D-ribonucleotide phosphohydrolase, EC 3.1.3.5
   H2O + Nicotinate ribonucleotide -> Phosphate + Nicotinate D-ribonucleoside  (cytosol)
   Genes: CP046176_1_651

26. Nicotinate D-ribonucleoside:orthophosphate ribosyltransferase, EC 2.4.2.1
   Phosphate + Nicotinate D-ribonucleoside -> H+ + Ribose 1-phosphate + Niacin  (cytosol)
   Genes: CP046176_1_360 or CP046176_1_439

27. 5'-ribonucleotide phosphohydrolase, EC 3.1.3.5
   H2O + 5'-Ribonucleotide -> H+ + Phosphate + Ribonucleoside  (cytosol)
   Genes: CP046176_1_651

28. 5'-nucleotidase (dIMP), EC 3.1.3.5
   H2O + dIMP -> Phosphate + Deoxyinosine  (cytosol)
   Genes: CP046176_1_651

Subsystem: adenosine nucleotides degradation II